L_lactis_310 (DriesClose/Validation-PaRMMoSaHN): cardiolipin biosynthesis II
Organism: an organism or community that the file does not name
33 reactions and 1 gene.

1. CDPdiacylglycerol:sn-glycerol-3-phosphate 3-phosphatidyltransferase (rxn06045_c0), EC 2.7.8.5
   Glycerol-3-phosphate + CDP-diacylglycerol ⇌ CMP + Phosphatidylglycerophosphate  (cytosol)
   Genes: MAHDIM_11365

2. Phosphatidylglycerophosphate phosphohydrolase (rxn06080_c0), EC 3.1.3.27
   H2O + Phosphatidylglycerophosphate → Phosphate + H+ + Phosphatidylglycerol  (cytosol)

3. Phosphatidylglycerol phosphate phosphatase (Ecoli) (rxn10107_c0), EC 3.1.3.27
   H2O + Phosphatidylglycerophosphate → Phosphate + H+ + Phospatidylglycerol (Ecoli)  (cytosol)

4. Phosphatidylglycerol synthase (n-C12:0) (rxn09108_c0), EC 2.7.8.5
   Glycerol-3-phosphate + CDP-1,2-didodecanoylglycerol → CMP + Phosphatidylglycerophosphate didodecanoyl  (cytosol)
   Genes: MAHDIM_11365

5. phosphatidylglycerol phosphate phosphatase (n-C14:0) (rxn09101_c0), EC 3.1.3.27
   H2O + Phosphatidylglycerophosphate didodecanoyl → Phosphate + H+ + Phosphatidylglycerol didodecanoyl  (cytosol)

6. Phosphatidylglycerol synthase (n-C14:0) (rxn09109_c0), EC 2.7.8.5
   Glycerol-3-phosphate + CDP-1,2-ditetradecanoylglycerol → CMP + Phosphatidylglycerophosphate ditetradecanoyl  (cytosol)
   Genes: MAHDIM_11365

7. phosphatidylglycerol phosphate phosphatase (n-C14:0) (rxn09102_c0), EC 3.1.3.27
   H2O + Phosphatidylglycerophosphate ditetradecanoyl → Phosphate + H+ + Phosphatidylglycerol ditetradecanoyl  (cytosol)

8. Phosphatidylglycerol synthase (n-C14:1) (rxn09110_c0), EC 2.7.8.5
   Glycerol-3-phosphate + CDP-1,2-ditetradec-7-enoylglycerol → CMP + Phosphatidylglycerophosphate ditetradec-7-enoyl  (cytosol)
   Genes: MAHDIM_11365

9. phosphatidylglycerol phosphate phosphatase (n-C14:1) (rxn09103_c0), EC 3.1.3.27
   H2O + Phosphatidylglycerophosphate ditetradec-7-enoyl → Phosphate + H+ + Phosphatidylglycerol ditetradec-7-enoyl  (cytosol)

10. Phosphatidylglycerol synthase (n-C16:0) (rxn09111_c0), EC 2.7.8.5
   Glycerol-3-phosphate + CDP-1,2-dihexadecanoylglycerol → CMP + Phosphatidylglycerophosphate dihexadecanoyl  (cytosol)
   Genes: MAHDIM_11365

11. phosphatidylglycerol phosphate phosphatase (n-C16:0) (rxn09104_c0), EC 3.1.3.27
   H2O + Phosphatidylglycerophosphate dihexadecanoyl → Phosphate + H+ + Phosphatidylglycerol dihexadecanoyl  (cytosol)

12. Phosphatidylglycerol synthase (n-C16:1) (rxn09112_c0), EC 2.7.8.5
   Glycerol-3-phosphate + CDP-1,2-dihexadec-9-enoylglycerol → CMP + Phosphatidylglycerophosphate dihexadec-9-enoyl  (cytosol)
   Genes: MAHDIM_11365

13. phosphatidylglycerol phosphate phosphatase (n-C16:1) (rxn09105_c0), EC 3.1.3.27
   H2O + Phosphatidylglycerophosphate dihexadec-9-enoyl → Phosphate + H+ + Phosphatidylglycerol dihexadec-9-enoyl  (cytosol)

14. Phosphatidylglycerol synthase (n-C18:0) (rxn09113_c0), EC 2.7.8.5
   Glycerol-3-phosphate + CDP-1,2-dioctadecanoylglycerol → CMP + Phosphatidylglycerophosphate dioctadecanoyl  (cytosol)
   Genes: MAHDIM_11365

15. phosphatidylglycerol phosphate phosphatase (n-C18:0) (rxn09106_c0), EC 3.1.3.27
   H2O + Phosphatidylglycerophosphate dioctadecanoyl → Phosphate + H+ + Phosphatidylglycerol dioctadecanoyl  (cytosol)

16. Phosphatidylglycerol synthase (n-C18:1) (rxn09114_c0), EC 2.7.8.5
   Glycerol-3-phosphate + CDP-1,2-dioctadec-11-enoylglycerol → CMP + Phosphatidylglycerophosphate dioctadec-11-enoyl  (cytosol)
   Genes: MAHDIM_11365

17. phosphatidylglycerol phosphate phosphatase (n-C18:1) (rxn09107_c0), EC 3.1.3.27
   H2O + Phosphatidylglycerophosphate dioctadec-11-enoyl → Phosphate + H+ + Phosphatidylglycerol dioctadec-11-enoyl  (cytosol)

18. isoheptadecanoyl-CDPdiacylglycerol:sn-glycerol-3-phosphate 3-phosphatidyltransferase (rxn10259_c0), EC 2.7.8.5
   Glycerol-3-phosphate + CDP-1,2-diisoheptadecanoylglycerol ⇌ CMP + Diisoheptadecanoylphosphatidylglycerophosphate  (cytosol)
   Genes: MAHDIM_11365

19. isoheptadecanoyl-Phosphatidylglycerophosphate phosphohydrolase (rxn10265_c0), EC 3.1.3.27
   H2O + Diisoheptadecanoylphosphatidylglycerophosphate → Phosphate + H+ + Diisoheptadecanoylphosphatidylglycerol  (cytosol)

20. anteisoheptadecanoyl-CDPdiacylglycerol:sn-glycerol-3-phosphate 3-phosphatidyltransferase (rxn10260_c0), EC 2.7.8.5
   Glycerol-3-phosphate + CDP-1,2-dianteisoheptadecanoylglycerol ⇌ CMP + Dianteisoheptadecanoylphosphatidylglycerophosphate  (cytosol)
   Genes: MAHDIM_11365

21. anteisoheptadecanoyl-Phosphatidylglycerophosphate phosphohydrolase (rxn10266_c0), EC 3.1.3.27
   H2O + Dianteisoheptadecanoylphosphatidylglycerophosphate → Phosphate + H+ + Dianteisoheptadecanoylphosphatidylglycerol  (cytosol)

22. isotetradecanoyl-CDPdiacylglycerol:sn-glycerol-3-phosphate 3-phosphatidyltransferase (rxn10261_c0), EC 2.7.8.5
   Glycerol-3-phosphate + CDP-1,2-diisotetradecanoylglycerol ⇌ CMP + Diisotetradecanoylphosphatidylglycerophosphate  (cytosol)
   Genes: MAHDIM_11365

23. isotetradecanoyl-Phosphatidylglycerophosphate phosphohydrolase (rxn10267_c0), EC 3.1.3.27
   H2O + Diisotetradecanoylphosphatidylglycerophosphate → Phosphate + H+ + Diisotetradecanoylphosphatidylglycerol  (cytosol)

24. isopentadecanoyl-CDPdiacylglycerol:sn-glycerol-3-phosphate 3-phosphatidyltransferase (rxn10262_c0), EC 2.7.8.5
   Glycerol-3-phosphate + CDP-1,2-diisopentadecanoylglycerol ⇌ CMP + Diisopentadecanoylphosphatidylglycerophosphate  (cytosol)
   Genes: MAHDIM_11365

25. isopentadecanoyl-Phosphatidylglycerophosphate phosphohydrolase (rxn10268_c0), EC 3.1.3.27
   H2O + Diisopentadecanoylphosphatidylglycerophosphate → Phosphate + H+ + Diisopentadecanoylphosphatidylglycerol  (cytosol)

26. anteisopentadecanoyl-CDPdiacylglycerol:sn-glycerol-3-phosphate 3-phosphatidyltransferase (rxn10263_c0), EC 2.7.8.5
   Glycerol-3-phosphate + CDP-1,2-dianteisopentadecanoylglycerol ⇌ CMP + Dianteisopentadecanoylphosphatidylglycerophosphate  (cytosol)
   Genes: MAHDIM_11365

27. anteisopentadecanoyl-Phosphatidylglycerophosphate phosphohydrolase (rxn10269_c0), EC 3.1.3.27
   H2O + Dianteisopentadecanoylphosphatidylglycerophosphate → Phosphate + H+ + Dianteisopentadecanoylphosphatidylglycerol  (cytosol)

28. isohexadecanoyl-CDPdiacylglycerol:sn-glycerol-3-phosphate 3-phosphatidyltransferase (rxn10264_c0), EC 2.7.8.5
   Glycerol-3-phosphate + CDP-1,2-diisohexadecanoylglycerol ⇌ CMP + Diisohexadecanoylphosphatidylglycerophosphate  (cytosol)
   Genes: MAHDIM_11365

29. isohexadecanoyl-Phosphatidylglycerophosphate phosphohydrolase (rxn10270_c0), EC 3.1.3.27
   H2O + Diisohexadecanoylphosphatidylglycerophosphate → Phosphate + H+ + Diisohexadecanoylphosphatidylglycerol  (cytosol)

30. PGP phosphatase (rxn20527_c0), EC 3.1.3.27
   H2O + phosphatidylglycerolphosphate (1-oleoyl, 2-palmitoyl) → Phosphate + (2S)-2,3-dihydroxypropyl (2R)-2-(hexadecanoyloxy)-3-[(9Z)-octadec-9-enoyloxy]propyl phosphate  (cytosol)

31. phosphatidylglycerol phosphatase (rxn36936_c0), EC 3.1.3.27
   H2O + phosphatidylglycerolphosphate (1,2-di-stearoyl) → Phosphate + phosphatidylglycerol (dioctadecanoyl, n-C18:0)  (cytosol)

32. phosphatidylglycerol phosphatase (rxn36937_c0), EC 3.1.3.27
   H2O + 1,2-dipalmitoyl-phosphatidylglycerol-phosphate → Phosphate + (2R)-2,3-bis(hexadecanoyloxy)propyl (2S)-2,3-dihydroxypropyl phosphate  (cytosol)

33. phosphatidylglycerol phosphatase (rxn36938_c0), EC 3.1.3.27
   H2O + Phosphatidylglycerophosphate (dihexadec-9-enoyl, n-C16:1) → Phosphate + phosphatidylglycerol (dihexadec-9-enoyl, n-C16:1)  (cytosol)